# Cardiolipin Biosynthesis CL(i-14:0/15:0/19:0/21:0) (SMP0312183, PW317841)

Organism: Mus musculus
Category: Metabolite Pathway / Metabolic
Propagated by homology from PW234791

## Summary
Cardiolipin (CL) is an important component of the inner mitochondrial membrane where it constitutes about 20% of the total lipid composition. It is essential for the optimal function of numerous enzymes that are involved in mitochondrial energy metabolism (Wikipedia). Cardiolipin biosynthesis occurs mainly in the mitochondria, but there also exists an alternative synthesis route for CDP-diacylglycerol that takes place in the endoplasmic reticulum. This second route may supplement this pathway. All membrane-localized enzymes are coloured dark green in the image. First, dihydroxyacetone phosphate (or glycerone phosphate) from glycolysis is used by the cytosolic enzyme glycerol-3-phosphate dehydrogenase [NAD(+)] to synthesize sn-glycerol 3-phosphate. Second, the mitochondrial outer membrane enzyme glycerol-3-phosphate acyltransferase esterifies an acyl-group to the sn-1 position of sn-glycerol 3-phosphate to form 1-acyl-sn-glycerol 3-phosphate (lysophosphatidic acid or LPA). Third, the enzyme 1-acyl-sn-glycerol-3-phosphate acyltransferase converts LPA into phosphatidic acid (PA or 1,2-diacyl-sn-glycerol 3-phosphate) by esterifying an acyl-group to the sn-2 position of the glycerol backbone. PA is then transferred to the inner mitochondrial membrane to continue cardiolipin synthesis. Fourth, magnesium-dependent phosphatidate cytidylyltransferase catalyzes the conversion of PA into CDP-diacylglycerol. Fifth, CDP-diacylglycerol--glycerol-3-phosphate 3-phosphatidyltransferase synthesizes phosphatidylglycerophosphate (PGP). Sixth, phosphatidylglycerophosphatase and protein-tyrosine phosphatase dephosphorylates PGP to form phosphatidylglycerol (PG). Last, cardiolipin synthase catalyzes the synthesis of cardiolipin by transferring a phosphatidyl group from a second CDP-diacylglycerol to PG. It requires a divalent metal cation cofactor.

## Reactions among these elements
1. Dihydroxyacetone phosphate + NADH => Glycerol 3-phosphate + NAD; enzyme: Glycerol-3-phosphate dehydrogenase [NAD(+)], cytoplasmic (Gpd1)
2. Isotetradecanoyl-CoA + Glycerol 3-phosphate => Coenzyme A + LysoPA(i-14:0/0:0); enzyme: Glycerol-3-phosphate acyltransferase

## Proteins
Glycerol-3-phosphate dehydrogenase [NAD(+)], cytoplasmic (Gpd1, P13707); Glycerol-3-phosphate dehydrogenase [NAD(+)], cytoplasmic (Gpd1, Q5DTS5); 1-Acyl-sn-glycerol-3-phosphate acyltransferase epsilon (Agpat5, Q9D1E8); 1-acyl-sn-glycerol-3-phosphate acyltransferase epsilon (Agpat5, Q8CGN6); Phosphatidate cytidylyltransferase 2 (Cds2, Q99L43); Phosphatidate cytidylyltransferase 2 (Cds2, Q6NSU1); CDP-diacylglycerol--glycerol-3-phosphate 3-phosphatidyltransferase, mitochondrial (Pgs1, Q8BHF7); CDP-diacylglycerol--glycerol-3-phosphate 3-phosphatidyltransferase, mitochondrial (Pgs1, Q8R4R7); Phosphatidylglycerophosphatase and protein-tyrosine phosphatase 1 (Ptpmt1, Q66GT5); Phosphatidylglycerophosphatase and protein-tyrosine phosphatase 1 (Ptpmt1, Q9D622); Glycerol-3-phosphate acyltransferase; Cardiolipin synthase

## Genes in the diagram
Gpam, Crls1

## Metabolites
Coenzyme A; Cytidine monophosphate; Cytidine triphosphate; Dihydroxyacetone phosphate; Glycerol 3-phosphate; Hydrogen Ion; Isotetradecanoyl-CoA; LysoPA(i-14:0/0:0); NAD; NADH; Pentadecanoyl-CoA; PG(16:0/16:0); Phosphate; Pyrophosphate; Water

## References
PMID 3027100, PMID 3755721, PMID 3015943, PMID 1721057, PMID 16682971, PMID 16141072